# Sulfur relay system - Rhizobium sp. K102
KEGG pathway rhik04122
Organism: Rhizobium sp. K102 (Prokaryotes > Bacteria > Alphaproteobacteria > Rhizobium)
Derived from the reference map by orthology, which does not show that the pathway is active here.
Only part of this genome's gene assignments is listed here.
Class: Genetic Information Processing > Folding, sorting and degradation

[Genes]
* sseA (MHI61_14555): thiosulfate/3-mercaptopyruvate sulfurtransferase [K01011; EC 2.8.1.1, 2.8.1.2]
* thiS (MHI61_02810): sulfur carrier protein [K03154]
* moaC (MHI61_12690): cyclic pyranopterin monophosphate synthase [K03637; EC 4.6.1.17]
* moaB (MHI61_19235): molybdopterin adenylyltransferase [K03638; EC 2.7.7.75]
* moaA (MHI61_11580): GTP 3',8-cyclase [K03639; EC 4.1.99.22]
